Aromatic Compounds Degradation, B Ketoadipate pathway in Weissella viridescens DSM 20410
Subsystem of EMBL GEMs Weissella viridescens DSM 20410, a genome-scale metabolic model of Weissella viridescens DSM 20410. It holds 5 reactions and 1 gene.
The model file names no subsystems; reactions are grouped by the subsystem or pathway that their identifiers have in BiGG, VMH, KEGG or MetaCyc, so a group may be only a fragment of its pathway.

- 3-Dehydroshikimate => H2O + 3,4-Dihydroxybenzoate in the cytosol. Dehydroshikimate dehydratase (EC 4.2.1.118), no gene assigned.
- O2 + 3,4-Dihydroxybenzoate => 2 H+ + Cis,cis-Butadiene-1,2,4-tricarboxylate in the cytosol. Protocatechuate 3 4 dioxygenase (EC 1.13.11.3), no gene assigned.
- H+ + Cis,cis-Butadiene-1,2,4-tricarboxylate => 4-Carboxymuconolactone in the cytosol. MUCCY kt (EC 5.5.1.2), no gene assigned.
- H2O + 5-Oxo-4,5-dihydrofuran-2-acetate => H+ + 3-Oxoadipate in the cytosol. 3-oxoadipate enol-lactone hydrolase (EC 3.1.1.24), encoded by WP_084736672.1.
- Succinyl-CoA + 3-Oxoadipate => 3-Oxoadipyl-CoA + Succinate in the cytosol. 3-oxoadipate CoA-transferase (EC 2.8.3.6), no gene assigned.